Drug metabolism - other enzymes in an organism or community that the file does not name
Subsystem of 1496.6000.PATRIC.KEGGprot.bhi (csbl/cdifficile_diet_interactions), a genome-scale metabolic model of an organism or community that the file does not name. It holds 8 reactions and 13 genes.
The model file names no subsystems; reactions are grouped by the subsystem or pathway that their identifiers have in BiGG, VMH, KEGG or MetaCyc, so a group may be only a fragment of its pathway.
The model names genes by KEGG entries, such as cdc:CD196_3045. These are probably homologs, not this organism's own genes.

1. 6-Methylthiopurine 5'-Monophosphate Ribonucleotide:Diphosphate Phospho-D-Ribosyltransferase, EC 2.4.2.8
   6-Methylmercaptopurine + PRPP <-> 6-Methylthioinosine-5'-monophosphate + PPi + H+  (cytosol)
   Genes: cdc:CD196_3045 or cdf:CD630_26910

2. 6-Thioinosine 5'-Monophosphate:Diphosphate Phospho-D-Ribosyltransferase, EC 2.4.2.8
   Mercaptopurine + PRPP <-> 6-Thioinosine 5'-monophosphate + PPi + H+  (cytosol)
   Genes: cdc:CD196_3045 or cdf:CD630_26910

3. 6-thioinosine 5'-monophosphate:NAD+ oxidoreductase, EC 1.1.1.205
   6-Thioinosine 5'-monophosphate + H2O + NAD <-> 6-Thioxanthine 5'-monophosphate + NADH + H+  (cytosol)
   Genes: mfs:MFS40622_0148 or cdf:CD630_23350 or nir:NSED_00660 or mru:mru_1208 or mka:MK1600

4. 6-Thioxanthine 5'-Monophosphate:L-Glutamine Amido-Ligase (Amp-Forming), EC 6.3.5.2
   H2O + ATP + L-Glutamine + 6-Thioxanthine 5'-monophosphate <-> 6-Thioguanosine monophosphate + PPi + AMP + L-Glutamate + 3 H+  (cytosol)
   Genes: cdf:CD630_01980

5. 6-Thioguanosine Monophosphate:Diphosphate Phospho-D-Ribosyltransferase, EC 2.4.2.8
   Thioguanine + PRPP <-> 6-Thioguanosine monophosphate + PPi + H+  (cytosol)
   Genes: cdc:CD196_3045 or cdf:CD630_26910

6. ATP:5-fluorouridine 5'-phosphotransferase, EC 2.7.1.48
   5-Fluorouridine + ATP <-> 5-Fluorouridine monophosphate + ADP + H+  (cytosol)
   Genes: ial:IALB_0134 or cdf:CD630_05570

7. 5'-deoxy-5-fluorocytidine aminohydrolase, EC 3.5.4.5
   5'-Deoxy-5-fluorocytidine + H2O + H+ <-> Doxifluridine + NH3  (cytosol)
   Genes: cdf:CD630_24380

8. 5,6-dihydro-5-fluorouracil amidohydrolase, EC 3.5.2.2
   5-Fluorodihydrouracil + H2O <-> 2-Fluoro-3-ureidopropionic acid + H+  (cytosol)
   Genes: cdf:CD630_20830 or cdf:CD630_31780

Genes: mfs:MFS40622_0148, cdf:CD630_23350, nir:NSED_00660, mru:mru_1208, mka:MK1600, cdc:CD196_3045, cdf:CD630_26910, ial:IALB_0134, cdf:CD630_05570, cdf:CD630_24380, cdf:CD630_20830, cdf:CD630_31780, cdf:CD630_01980